Pathway: Fatty acid metabolism - Brachyspira hyodysenteriae ATCC 27164
KEGG pathway bhd01212
Organism: Brachyspira hyodysenteriae ATCC 27164 (Prokaryotes > Bacteria > Spirochaetota > Brachyspira)
Projected from a reference pathway through KEGG orthologs, so not all of it need apply to this organism.
Class: Pathway map

Fatty acid biosynthesis, elongation (module M00083, complete in this genome):
(1) Acetyl-[acyl-carrier protein] + Malonyl-[acyl-carrier protein] => Acetoacetyl-[acp]. Acetyl-[acyl-carrier protein] + Malonyl-[acyl-carrier protein] <=> Acetoacetyl-[acp] + CO2 + Acyl-carrier protein (R04355, EC 2.3.1.179, 2.3.1.41). Catalysed by 3-oxoacyl-[acyl-carrier-protein] synthase I: BHYOB78_01520; 3-oxoacyl-[acyl-carrier-protein] synthase II: BHYOB78_03075.
(2) Acetoacetyl-[acp] => (3R)-3-Hydroxybutanoyl-[acyl-carrier protein]. (3R)-3-Hydroxybutanoyl-[acyl-carrier protein] + NADP+ <=> Acetoacetyl-[acp] + NADPH + H+ (R04533, EC 1.1.1.100). Catalysed by 3-oxoacyl-[acyl-carrier protein] reductase: BHYOB78_01510, BHYOB78_03065, BHYOB78_11455.
(3) (3R)-3-Hydroxybutanoyl-[acyl-carrier protein] => But-2-enoyl-[acyl-carrier protein]. (3R)-3-Hydroxybutanoyl-[acyl-carrier protein] <=> But-2-enoyl-[acyl-carrier protein] + H2O (R04428, EC 4.2.1.59). Catalysed by 3-hydroxyacyl-[acyl-carrier-protein] dehydratase: BHYOB78_05375.
(4) But-2-enoyl-[acyl-carrier protein] => Butyryl-[acp]. Butyryl-[acp] + NAD+ <=> But-2-enoyl-[acyl-carrier protein] + NADH + H+ (R04429, EC 1.3.1.9). Catalysed by enoyl-[acyl-carrier protein] reductase / trans-2-enoyl-CoA reductase (NAD+): BHYOB78_06080.
(5) Butyryl-[acp] + Malonyl-[acyl-carrier protein] => 3-Oxohexanoyl-[acp]. Butyryl-[acp] + Malonyl-[acyl-carrier protein] <=> 3-Oxohexanoyl-[acp] + CO2 + Acyl-carrier protein (R04952, EC 2.3.1.179, 2.3.1.41). Catalysed by 3-oxoacyl-[acyl-carrier-protein] synthase I: BHYOB78_01520; 3-oxoacyl-[acyl-carrier-protein] synthase II: BHYOB78_03075.
(6) 3-Oxohexanoyl-[acp] => (3R)-3-Hydroxyhexanoyl-[acyl-carrier protein]. (3R)-3-Hydroxyhexanoyl-[acyl-carrier protein] + NADP+ <=> 3-Oxohexanoyl-[acp] + NADPH + H+ (R04953, EC 1.1.1.100). Catalysed by 3-oxoacyl-[acyl-carrier protein] reductase: BHYOB78_01510, BHYOB78_03065, BHYOB78_11455.
(7) (3R)-3-Hydroxyhexanoyl-[acyl-carrier protein] => trans-Hex-2-enoyl-[acp]. (3R)-3-Hydroxyhexanoyl-[acyl-carrier protein] <=> trans-Hex-2-enoyl-[acp] + H2O (R04954, EC 4.2.1.59). Catalysed by 3-hydroxyacyl-[acyl-carrier-protein] dehydratase: BHYOB78_05375.
(8) trans-Hex-2-enoyl-[acp] => Hexanoyl-[acp]. Hexanoyl-[acp] + NAD+ <=> trans-Hex-2-enoyl-[acp] + NADH + H+ (R04955, EC 1.3.1.9). Catalysed by enoyl-[acyl-carrier protein] reductase / trans-2-enoyl-CoA reductase (NAD+): BHYOB78_06080.
(9) Hexanoyl-[acp] + Malonyl-[acyl-carrier protein] => 3-Oxooctanoyl-[acp]. Hexanoyl-[acp] + Malonyl-[acyl-carrier protein] <=> 3-Oxooctanoyl-[acp] + CO2 + Acyl-carrier protein (R04957, EC 2.3.1.179, 2.3.1.41). Catalysed by 3-oxoacyl-[acyl-carrier-protein] synthase I: BHYOB78_01520; 3-oxoacyl-[acyl-carrier-protein] synthase II: BHYOB78_03075.
(10) 3-Oxooctanoyl-[acp] => (3R)-3-Hydroxyoctanoyl-[acyl-carrier protein]. (3R)-3-Hydroxyoctanoyl-[acyl-carrier protein] + NADP+ <=> 3-Oxooctanoyl-[acp] + NADPH + H+ (R04536, EC 1.1.1.100). Catalysed by 3-oxoacyl-[acyl-carrier protein] reductase: BHYOB78_01510, BHYOB78_03065, BHYOB78_11455.
(11) (3R)-3-Hydroxyoctanoyl-[acyl-carrier protein] => trans-Oct-2-enoyl-[acp]. (3R)-3-Hydroxyoctanoyl-[acyl-carrier protein] <=> trans-Oct-2-enoyl-[acp] + H2O (R04537, EC 4.2.1.59). Catalysed by 3-hydroxyacyl-[acyl-carrier-protein] dehydratase: BHYOB78_05375.
(12) trans-Oct-2-enoyl-[acp] => Octanoyl-[acp]. Octanoyl-[acp] + NAD+ <=> trans-Oct-2-enoyl-[acp] + NADH + H+ (R04958, EC 1.3.1.9). Catalysed by enoyl-[acyl-carrier protein] reductase / trans-2-enoyl-CoA reductase (NAD+): BHYOB78_06080.
(13) Octanoyl-[acp] + Malonyl-[acyl-carrier protein] => 3-Oxodecanoyl-[acp]. Octanoyl-[acp] + Malonyl-[acyl-carrier protein] <=> 3-Oxodecanoyl-[acp] + CO2 + Acyl-carrier protein (R04960, EC 2.3.1.179, 2.3.1.41). Catalysed by 3-oxoacyl-[acyl-carrier-protein] synthase I: BHYOB78_01520; 3-oxoacyl-[acyl-carrier-protein] synthase II: BHYOB78_03075.
(14) 3-Oxodecanoyl-[acp] => (3R)-3-Hydroxydecanoyl-[acyl-carrier protein]. (3R)-3-Hydroxydecanoyl-[acyl-carrier protein] + NADP+ <=> 3-Oxodecanoyl-[acp] + NADPH (R04534, EC 1.1.1.100). Catalysed by 3-oxoacyl-[acyl-carrier protein] reductase: BHYOB78_01510, BHYOB78_03065, BHYOB78_11455.
(15) (3R)-3-Hydroxydecanoyl-[acyl-carrier protein] => trans-Dec-2-enoyl-[acp]. (3R)-3-Hydroxydecanoyl-[acyl-carrier protein] <=> trans-Dec-2-enoyl-[acp] + H2O (R04535, EC 4.2.1.59). Catalysed by 3-hydroxyacyl-[acyl-carrier-protein] dehydratase: BHYOB78_05375.
(16) trans-Dec-2-enoyl-[acp] => Decanoyl-[acp]. Decanoyl-[acp] + NAD+ <=> trans-Dec-2-enoyl-[acp] + NADH + H+ (R04961, EC 1.3.1.9). Catalysed by enoyl-[acyl-carrier protein] reductase / trans-2-enoyl-CoA reductase (NAD+): BHYOB78_06080.
(17) Decanoyl-[acp] + Malonyl-[acyl-carrier protein] => 3-Oxododecanoyl-[acp]. Decanoyl-[acp] + Malonyl-[acyl-carrier protein] <=> 3-Oxododecanoyl-[acp] + CO2 + Acyl-carrier protein (R04963, EC 2.3.1.179, 2.3.1.41). Catalysed by 3-oxoacyl-[acyl-carrier-protein] synthase I: BHYOB78_01520; 3-oxoacyl-[acyl-carrier-protein] synthase II: BHYOB78_03075.
(18) 3-Oxododecanoyl-[acp] => (3R)-3-Hydroxydodecanoyl-[acyl-carrier protein]. (3R)-3-Hydroxydodecanoyl-[acyl-carrier protein] + NADP+ <=> 3-Oxododecanoyl-[acp] + NADPH + H+ (R04964, EC 1.1.1.100). Catalysed by 3-oxoacyl-[acyl-carrier protein] reductase: BHYOB78_01510, BHYOB78_03065, BHYOB78_11455.
(19) (3R)-3-Hydroxydodecanoyl-[acyl-carrier protein] => trans-Dodec-2-enoyl-[acp]. (3R)-3-Hydroxydodecanoyl-[acyl-carrier protein] <=> trans-Dodec-2-enoyl-[acp] + H2O (R04965, EC 4.2.1.59). Catalysed by 3-hydroxyacyl-[acyl-carrier-protein] dehydratase: BHYOB78_05375.
(20) trans-Dodec-2-enoyl-[acp] => Dodecanoyl-[acyl-carrier protein]. Dodecanoyl-[acyl-carrier protein] + NAD+ <=> trans-Dodec-2-enoyl-[acp] + NADH + H+ (R04724, EC 1.3.1.9). Catalysed by enoyl-[acyl-carrier protein] reductase / trans-2-enoyl-CoA reductase (NAD+): BHYOB78_06080.
(21) Dodecanoyl-[acyl-carrier protein] + Malonyl-[acyl-carrier protein] => 3-Oxotetradecanoyl-[acp]. Dodecanoyl-[acyl-carrier protein] + Malonyl-[acyl-carrier protein] <=> 3-Oxotetradecanoyl-[acp] + CO2 + Acyl-carrier protein (R04726, EC 2.3.1.179, 2.3.1.41). Catalysed by 3-oxoacyl-[acyl-carrier-protein] synthase I: BHYOB78_01520; 3-oxoacyl-[acyl-carrier-protein] synthase II: BHYOB78_03075.
(22) 3-Oxotetradecanoyl-[acp] => (3R)-3-Hydroxytetradecanoyl-[acyl-carrier protein]. (3R)-3-Hydroxytetradecanoyl-[acyl-carrier protein] + NADP+ <=> 3-Oxotetradecanoyl-[acp] + NADPH + H+ (R04566, EC 1.1.1.100). Catalysed by 3-oxoacyl-[acyl-carrier protein] reductase: BHYOB78_01510, BHYOB78_03065, BHYOB78_11455.
(23) (3R)-3-Hydroxytetradecanoyl-[acyl-carrier protein] => trans-Tetradec-2-enoyl-[acp]. (3R)-3-Hydroxytetradecanoyl-[acyl-carrier protein] <=> trans-Tetradec-2-enoyl-[acp] + H2O (R04568, EC 4.2.1.59). Catalysed by 3-hydroxyacyl-[acyl-carrier-protein] dehydratase: BHYOB78_05375.
(24) trans-Tetradec-2-enoyl-[acp] => Tetradecanoyl-[acp]. Tetradecanoyl-[acp] + NAD+ <=> trans-Tetradec-2-enoyl-[acp] + NADH + H+ (R04966, EC 1.3.1.9). Catalysed by enoyl-[acyl-carrier protein] reductase / trans-2-enoyl-CoA reductase (NAD+): BHYOB78_06080.
(25) Tetradecanoyl-[acp] + Malonyl-[acyl-carrier protein] => 3-Oxohexadecanoyl-[acp]. Tetradecanoyl-[acp] + Malonyl-[acyl-carrier protein] <=> 3-Oxohexadecanoyl-[acp] + CO2 + Acyl-carrier protein (R04968, EC 2.3.1.179, 2.3.1.41). Catalysed by 3-oxoacyl-[acyl-carrier-protein] synthase I: BHYOB78_01520; 3-oxoacyl-[acyl-carrier-protein] synthase II: BHYOB78_03075.
(26) 3-Oxohexadecanoyl-[acp] => (3R)-3-Hydroxypalmitoyl-[acyl-carrier protein]. (3R)-3-Hydroxypalmitoyl-[acyl-carrier protein] + NADP+ <=> 3-Oxohexadecanoyl-[acp] + NADPH + H+ (R04543, EC 1.1.1.100). Catalysed by 3-oxoacyl-[acyl-carrier protein] reductase: BHYOB78_01510, BHYOB78_03065, BHYOB78_11455.
(27) (3R)-3-Hydroxypalmitoyl-[acyl-carrier protein] => trans-Hexadec-2-enoyl-[acp]. (3R)-3-Hydroxypalmitoyl-[acyl-carrier protein] <=> trans-Hexadec-2-enoyl-[acp] + H2O (R04544, EC 4.2.1.59). Catalysed by 3-hydroxyacyl-[acyl-carrier-protein] dehydratase: BHYOB78_05375.
(28) trans-Hexadec-2-enoyl-[acp] => Hexadecanoyl-[acp]. Hexadecanoyl-[acp] + NAD+ <=> trans-Hexadec-2-enoyl-[acp] + NADH + H+ (R04969, EC 1.3.1.9). Catalysed by enoyl-[acyl-carrier protein] reductase / trans-2-enoyl-CoA reductase (NAD+): BHYOB78_06080.

Fatty acid biosynthesis, initiation (module M00082, partly present):
(1) Acetyl-CoA => Malonyl-CoA. Reaction R00742. No gene is listed for this step.
(2) Malonyl-CoA => Malonyl-[acyl-carrier protein]. Malonyl-CoA + Acyl-carrier protein <=> CoA + Malonyl-[acyl-carrier protein] (R01626, EC 2.3.1.39). Catalysed by [acyl-carrier-protein] S-malonyltransferase: BHYOB78_02035.
(3) From the substrate of step 1: Acetyl-CoA => Acetyl-[acyl-carrier protein]. Reaction R01624. No gene is listed for this step.
(4) Acetyl-[acyl-carrier protein] + Malonyl-[acyl-carrier protein] => Acetoacetyl-[acp]. Reaction R04355 (BHYOB78_01520, BHYOB78_03075), as in step 1 of module M00083.
* Alternative to steps 3-4: Acetyl-CoA + Malonyl-[acyl-carrier protein] => Acetoacetyl-[acp]. Acetyl-CoA + Malonyl-[acyl-carrier protein] <=> Acetoacetyl-[acp] + CoA + CO2 (R10707, EC 2.3.1.180). Catalysed by 3-oxoacyl-[acyl-carrier-protein] synthase III: BHYOB78_07720, BHYOB78_08150, BHYOB78_08665.

Further reactions:
* Hexanoyl-CoA => trans-Hex-2-enoyl-CoA. Hexanoyl-CoA + FAD <=> trans-Hex-2-enoyl-CoA + FADH2 (R04751, EC 1.3.8.1). Catalysed by butyryl-CoA dehydrogenase: BHYOB78_06580.
* 3-Oxohexanoyl-CoA <=> Butanoyl-CoA + Acetyl-CoA. Acetyl-CoA + Butanoyl-CoA <=> CoA + 3-Oxohexanoyl-CoA (R01177, EC 2.3.1.9). Catalysed by acetyl-CoA C-acetyltransferase: BHYOB78_02435, BHYOB78_07695.
* Butanoyl-CoA <=> Crotonoyl-CoA. Butanoyl-CoA + FAD <=> FADH2 + Crotonoyl-CoA (R01175, EC 1.3.8.1). Catalysed by butyryl-CoA dehydrogenase: BHYOB78_06580.
* Acetoacetyl-CoA <=> Acetyl-CoA. 2 Acetyl-CoA <=> CoA + Acetoacetyl-CoA (R00238, EC 2.3.1.9). Catalysed by acetyl-CoA C-acetyltransferase: BHYOB78_02435, BHYOB78_07695.
* Hexadecanoic acid => Palmitoyl-CoA. ATP + Hexadecanoic acid + CoA <=> AMP + Palmitoyl-CoA + Diphosphate (R01280, EC 6.2.1.3). Catalysed by long-chain-fatty-acid---CoA ligase: BHYOB78_00250, BHYOB78_06790.
* Hexadecanoyl-[acp] => 3-Oxostearoyl-[acp]. Hexadecanoyl-[acp] + Malonyl-[acyl-carrier protein] <=> 3-Oxostearoyl-[acp] + Acyl-carrier protein + CO2 (R07762, EC 2.3.1.179, 2.3.1.41). Catalysed by 3-oxoacyl-[acyl-carrier-protein] synthase I: BHYOB78_01520; 3-oxoacyl-[acyl-carrier-protein] synthase II: BHYOB78_03075.
* 3-Oxostearoyl-[acp] => (3R)-3-Hydroxyoctadecanoyl-[acyl-carrier protein]. 3-Oxostearoyl-[acp] + NADPH + H+ <=> (3R)-3-Hydroxyoctadecanoyl-[acyl-carrier protein] + NADP+ (R07763, EC 1.1.1.100). Catalysed by 3-oxoacyl-[acyl-carrier protein] reductase: BHYOB78_01510, BHYOB78_03065, BHYOB78_11455.
* (3R)-3-Hydroxyoctadecanoyl-[acyl-carrier protein] => (2E)-Octadecenoyl-[acp]. (3R)-3-Hydroxyoctadecanoyl-[acyl-carrier protein] <=> (2E)-Octadecenoyl-[acp] + H2O (R07764, EC 2.3.1.-, 4.2.1.-). Catalysed by 3-hydroxyacyl-[acyl-carrier-protein] dehydratase: BHYOB78_05375.

Modules complete in this genome:
* beta-Oxidation, acyl-CoA synthesis (M00086)
* Fatty acid biosynthesis, elongation (M00083)
